One subsystem of Gut microbiome atlas model msp_0104, a genome-scale metabolic model of Emergencia timonensis (metagenomic species pangenome msp_0104): 13 reactions.
The model file names no subsystems; reactions are grouped by the subsystem or pathway that their identifiers have in BiGG, VMH, KEGG or MetaCyc, so a group may be only a fragment of its pathway.

reaction | equation | compartment | EC | gene rule | PMID
5'-deoxy-5-fluorocytidine aminohydrolase | NH3 + Doxifluridine -> H2O + H+ + 5'-Deoxy-5-fluorocytidine | cytosol | 3.5.4.5 | - | -
5'-deoxy-5-fluorouridine:phosphate deoxy-alpha-D-ribosyltransferase | Phosphate + H+ + Doxifluridine <-> 5-FU + 5-Deoxyribose-1-phosphate | cytosol | 2.4.2.4 | - | -
5-fluorouridine:phosphate alpha-D-ribosyltransferase | Ribose 1-phosphate + 5-FU <-> Phosphate + H+ + 5-Fluorouridine | cytosol | 2.4.2.3 | - | -
ATP:5-fluorouridine 5'-phosphotransferase | ATP + 5-Fluorouridine <-> ADP + 5-Fluorouridine monophosphate | cytosol | 2.7.1.48 | - | -
5-fluorodeoxyuridine:phosphate deoxy-alpha-D-ribosyltransferase | deoxyribose-1-phosphate + 5-FU <-> Phosphate + H+ + Floxuridine | cytosol | 2.4.2.4 | - | -
ATP:5-fluorodeoxyuridine 5'-phosphotransferase | ATP + Floxuridine -> ADP + 5-Fluorodeoxyuridine monophosphate | cytosol | 2.7.1.21 | - | -
5-fluorouridine monophosphate:diphosphate | PRPP + 5-FU -> PPi + 5-Fluorouridine monophosphate | cytosol | 2.4.2.10 | - | -
5,6-dihydro-5-fluorouracil amidohydrolase | H2O + 5-Fluorodihydrouracil -> H+ + 2-Fluoro-3-ureidopropionic acid | cytosol | 3.5.2.2 | - | -
6-thioinosine 5'-monophosphate:diphosphate | PRPP + Mercaptopurine <-> PPi + 6-Thioinosine 5'-monophosphate | cytosol | 2.4.2.8 | - | -
6-thioinosine 5'-monophosphate:NAD+ oxidoreductase | H2O + NAD + 6-Thioinosine 5'-monophosphate <-> NADH + H+ + 6-Thioxanthine 5'-monophosphate | cytosol | 1.1.1.205 | - | -
6-methylthiopurine 5'-monophosphate ribonucleotide:diphosphate | PRPP + 6-Methylmercaptopurine -> PPi + 6-Methylthioinosine-5'-monophosphate | cytosol | 2.4.2.8 | - | -
6-thioguanosine monophosphate:diphosphate | PRPP + Thioguanine <-> PPi + 6-Thioguanosine monophosphate | cytosol | 2.4.2.8 | - | -
6-thioxanthine 5'-monophosphate:L-glutamine amido-ligase | PPi + AMP + L-Glutamate + H+ + 6-Thioguanosine monophosphate -> H2O + ATP + L-Glutamine + 6-Thioxanthine 5'-monophosphate | cytosol | 6.3.5.2 | - | -

Subsystem: Drug metabolism - other enzymes